Membrane Lipid Metabolism in an organism or community that the file does not name
Subsystem of CL_bin_2_pep (JianfengLiu1/Biohydrogen_GEMs_iMeta), a genome-scale metabolic model of an organism or community that the file does not name. It holds 11 reactions and 6 genes.
The model file names no subsystems; reactions are grouped by the subsystem or pathway that their identifiers have in BiGG, VMH, KEGG or MetaCyc, so a group may be only a fragment of its pathway.

1. Acyl-CoA dehydrogenase (tetradecanoyl-CoA), EC 1.3.3.6, 1.3.8.7, 1.3.8.8, 1.3.8.9, 1.3.99.-, 1.3.99.3
   FAD + Tetradecanoyl-CoA (n-C14:0CoA) ⇌ FADH2 + Trans-Tetradec-2-enoyl-CoA  (cytosol)

2. 3-cis-2-trans-enoyl-CoA isomerase, EC 5.3.3.8
   Tetradecenoyl-CoA (n-C14:1CoA) ⇌ Trans-Tetradec-2-enoyl-CoA  (cytosol)
   Genes: CL_bin_2_GM000455 or CL_bin_2_GM000499

3. 3-cis-2-trans-enoyl-CoA isomerase, EC 5.3.3.8
   Hexadecenoyl-CoA (n-C16:1CoA) ⇌ Trans-Hexadec-2-enoyl-CoA  (cytosol)
   Genes: CL_bin_2_GM000455 or CL_bin_2_GM000499

4. 3-cis-2-trans-enoyl-CoA isomerase, EC 5.3.3.8
   Octadecenoyl-CoA (n-C18:1CoA) ⇌ Trans-Octadec-2-enoyl-CoA  (cytosol)
   Genes: CL_bin_2_GM000455 or CL_bin_2_GM000499

5. 3-hydroxyacyl-CoA dehydratase (3-hydroxyoctadecanoyl-CoA), EC 4.2.1.134, 4.2.1.17
   (S)-3-Hydroxyoctadecanoyl-CoA ⇌ H2O + Trans-Octadec-2-enoyl-CoA  (cytosol)
   Genes: CL_bin_2_GM000455 or CL_bin_2_GM000499

6. 3-hydroxyacyl-CoA dehydratase (3-hydroxybutanoyl-CoA), EC 4.2.1.150, 4.2.1.17, 4.2.1.55
   (S)-3-Hydroxybutanoyl-CoA ⇌ Crotonoyl-CoA + H2O  (cytosol)
   Genes: CL_bin_2_GM000455 or CL_bin_2_GM000499

7. Acyl-CoA dehydrogenase (butanoyl-CoA)
   Crotonoyl-CoA + FADH2 → Butanoyl-CoA + FAD  (cytosol)
   Genes: CL_bin_2_GM001642 or CL_bin_2_GM001643

8. Acetyl-CoA acyltransferase (hexadecanoyl-CoA), (r)
   3-Oxooctadecanoyl-CoA + CoA ⇌ Acetyl-CoA + Palmitoyl-CoA (n-C16:0CoA)  (cytosol)

9. Acetyl-CoA carboxylase, EC 6.4.1.2
   Acetyl-CoA + ATP + Bicarbonate → ADP + H+ + Malonyl CoA + Phosphate  (cytosol)
   Genes: CL_bin_2_GM000752 or CL_bin_2_GM001211

10. 3-hydroxyacyl-CoA dehydrogenase (3-oxooctadecanoyl-CoA), peroxisomal, EC 1.1.1.35
   3-Oxooctadecanoyl-CoA + H+ + NADH ⇌ (S)-3-Hydroxyoctadecanoyl-CoA + NAD+  (cytosol)

11. 3-hydroxyacyl-CoA dehydrogenase (3-oxooctadecanoyl-CoA), EC 1.1.1.35
   (S)-3-Hydroxyoctadecanoyl-CoA + NAD+ → 3-Oxooctadecanoyl-CoA + H+ + NADH  (cytosol)
   Genes: CL_bin_2_GM000455